One subsystem of Path2Models BMID000000142718, a genome-scale metabolic model of Cylindrospermum stagnale PCC 7417: 1 reaction and 2 genes.
The model assigns no subsystems; reactions are grouped by the KEGG pathway of their KEGG reaction, so a group may be only a fragment of its pathway. Arrows are two-way because the pipeline did not curate directions.

reaction | equation | compartment | EC | gene rule | PMID
L-tyrosine:2-oxoglutarate aminotransferase | 2-oxoglutarate + L-tyrosine zwitterion ⇌ 3-(4-hydroxyphenyl)pyruvate + L-glutamate | intracellular | 2.6.1.1, 2.6.1.5, 2.6.1.57, 2.6.1.9 | Cylst_0295 or Cylst_0191 | -

Subsystem: Novobiocin biosynthesis